One subsystem of 1054460.4 (emmamglass/ProbioticsAndWomensHealth), a genome-scale metabolic model of Streptococcus pseudopneumoniae IS7493: 8 reactions and 5 genes.
The model file names no subsystems; reactions are grouped by the subsystem or pathway that their identifiers have in BiGG, VMH, KEGG or MetaCyc, so a group may be only a fragment of its pathway.
The model names genes by KEGG entries, such as std:SPPN_02165. These are probably homologs, not this organism's own genes.

1. Alcohol:Nad+ Oxidoreductase, EC 1.1.1.1
   (2-Naphthyl)methanol + NAD <=> 2-Naphthaldehyde + NADH + H+  (cytosol)
   Genes: std:SPPN_02165 or std:SPPN_10360 or std:SPPN_10495 or std:SPPN_09525

2. 1-Hydroxymethylnaphthalene:Nad+ Oxidoreductase, EC 1.1.1.1
   1-Naphthalenemethanol + NAD <=> 1-Naphthaldehyde + NADH + H+  (cytosol)
   Genes: std:SPPN_02165 or std:SPPN_10360 or std:SPPN_10495 or std:SPPN_09525

3. naphthalene,NADH:oxygen oxidoreductase (1,2-hydroxylating), EC 1.14.12.12
   2-Methylnaphthalene + NADH + O2 + H+ => cis-1,2-Dihydroxy-1,2-dihydro-7-methylnaphthalene + NAD  (cytosol)
   Genes: pbm:CL52_14600

4. naphthalene,NADH:oxygen oxidoreductase (1,2-hydroxylating), EC 1.14.12.12
   1-Methylnaphthalene + NADH + O2 + H+ => cis-1,2-Dihydroxy-1,2-dihydro-8-methylnaphthalene + NAD  (cytosol)
   Genes: pbm:CL52_14600

5. naphthalene,NADH:oxygen oxidoreductase (1,2-hydroxylating), EC 1.14.12.12
   NADH + O2 + H+ + (2-Naphthyl)methanol => cis-1,2-Dihydroxy-1,2-dihydro-7-hydroxymethylnaphthalene + NAD  (cytosol)
   Genes: pbm:CL52_14600

6. Salicylate,Nadph:Oxygen Oxidoreductase (5-Hydroxylating), EC 1.14.13.-
   SALC + NADPH + O2 + H+ => Gentisate + H2O + NADP  (cytosol)
   Genes: pbm:CL52_14600

7. rxn07523, EC 1.14.13.-, 1.14.13.172
   NADH + O2 + H+ + SALC => H2O + NAD + Gentisate  (cytosol)
   Genes: pbm:CL52_14600

8. naphthalene,NADH:oxygen oxidoreductase (1,2-hydroxylating), EC 1.14.12.12
   Naphthalene + NADH + O2 + H+ => cis-1,2-Dihydronaphthalene-1,2-diol + NAD  (cytosol)
   Genes: pbm:CL52_14600

Genes: std:SPPN_02165, std:SPPN_10360, std:SPPN_10495, std:SPPN_09525, pbm:CL52_14600

Subsystem: Naphthalene degradation